One subsystem of AGORA2 Streptococcus sobrinus TCI 16, a genome-scale metabolic model of Streptococcus sobrinus TCI 16, version 2.01: 57 reactions and 20 genes.

1. CDP-glycerol polyglycerophosphate glycerophosphotransferase
   N-Acetyl-beta-D-mannosaminyl-1,4-N-acetyl-D- glucosaminyldiphosphoundecaprenol + 45 CDPglycerol ⇌ 45 CMP + 45 proton + Prenol-45n teichoic acid  (cytosol)
   MetaNetX MNXR28650

2. D-alanine-polyphosphoribitol ligase
   45 D-alanine + 45 ATP + Prenol-45n teichoic acid → 45 AMP + 45 Water + 45 Diphosphate + Prenol-45n teichoic acid-alanine substituted  (cytosol)
   Genes: IYY_RS0101435 and IYY_RS0101425 and IYY_RS0101420 and IYY_RS0101430
   MetaNetX MNXR28649

3. Teichoic acid D-alanine substituted export
   Peptidoglycan polymer (n-1 subunits) + Prenol-45n teichoic acid-alanine substituted ⇌ glycerol teichoic acid (n=45), linked, D-ala substituted + Undecaprenyl phosphate  (cytosol)
   MetaNetX MNXR28654

4. UDP-N-acetylglucosamine:undecaprenylphosphate N-acetylglucosamine -1-phosphate transferase, EC 2.7.8.33
   UDP-N-acetyl-alpha-D-glucosamine(2-) + Undecaprenyl phosphate → UMP + Undecaprenyl diphospho N-acetyl-glucosamine  (cytosol)
   Genes: IYY_RS0107730
   MetaNetX MNXR81467

5. Minor teichoic acid synthesis (n=30)
   Water + 30 UDP-N-acetyl-D-galactosamine(2-) + 30 UDPglucose ⇌ minor teichoic acid (acetylgalactosamine glucose phosphate, n=30) + 30 UDP + 30 UMP  (cytosol)
   MetaNetX MNXR84311

6. phospho-N-acetylmuramoyl-pentapeptide-transferase (gamma-glutamate), EC 2.7.8.13
   UDP-N-acetylmuramoyl-L-alanyl-gamma-D-glutamyl-L-lysyl-D-alanyl-D-alanine + Undecaprenyl phosphate → Undecaprenyl-diphospho-N-acetylmuramoyl-L-alanyl-gamma-D-glutamyl-L-lysyl-D-alanyl-D-alanine + UMP  (cytosol)
   Genes: IYY_RS0102200
   MetaNetX MNXR55822

7. UDP-N-acetylglucosamine-N-acetylmuramyl-(pentapeptide)pyrophosphoryl-undecaprenol N-acetylglucosamine transferase, EC 2.4.1.227
   Undecaprenyl-diphospho-N-acetylmuramoyl-L-alanyl-gamma-D-glutamyl-L-lysyl-D-alanyl-D-alanine + UDP-N-acetyl-alpha-D-glucosamine(2-) → proton + Undecaprenyl-diphospho-N-acetylmuramoyl-(N-acetylglucosamine)-L-alanyl-gamma-D-glutamyl-L-lysyl-D-alanyl-D-alanine + UDP  (cytosol)
   Genes: IYY_RS0107925
   MetaNetX MNXR55984

8. glutamine synthetase (uaaGgla), EC 6.3.1.2
   ATP + Ammonium + Undecaprenyl-diphospho-N-acetylmuramoyl-(N-acetylglucosamine)-L-alanyl-gamma-D-glutamyl-L-lysyl-D-alanyl-D-alanine → ADP + proton + hydrogenphosphate + Undecaprenyl-diphospho-N-acetylmuramoyl-(N-acetylglucosamine)-L-alanyl-D-isoglutaminyl-L-lysyl-D-alanyl-D-alanine  (cytosol)
   Genes: IYY_RS0109380
   MetaNetX MNXR83020

9. phospho-N-acetylmuramoyl-pentapeptide-transferase (meso-2,6-diaminopimelate), EC 2.7.8.13
   Undecaprenyl phosphate + UDP-N-acetylmuramoyl-L-alanyl-D-glutamyl-meso-2,6-diaminopimeloyl-D-alanyl-D-alanine → Undecaprenyl-diphospho-N-acetylmuramoyl-L-alanyl-D-glutamyl-meso-2,6-diaminopimeloyl-D-alanyl-D-alanine + UMP  (cytosol)
   Genes: IYY_RS0102200
   MetaNetX MNXR4101

10. UDP-N-acetylglucosamine-N-acetylmuramyl-(pentapeptide)pyrophosphoryl-undecaprenol N-acetylglucosamine transferase, EC 2.4.1.227
   UDP-N-acetyl-alpha-D-glucosamine(2-) + Undecaprenyl-diphospho-N-acetylmuramoyl-L-alanyl-D-glutamyl-meso-2,6-diaminopimeloyl-D-alanyl-D-alanine → proton + Undecaprenyl-diphospho-N-acetylmuramoyl-(N-acetylglucosamine)-L-ala-D-glu-meso-2,6-diaminopimeloyl-D-ala-D-ala + UDP  (cytosol)
   Genes: IYY_RS0107925
   MetaNetX MNXR55985

11. glutamine synthetase (uaagmda), EC 6.3.1.2
   ATP + Ammonium + Undecaprenyl-diphospho-N-acetylmuramoyl-(N-acetylglucosamine)-L-ala-D-glu-meso-2,6-diaminopimeloyl-D-ala-D-ala → ADP + proton + hydrogenphosphate + Undecaprenyl-diphospho-N-acetylmuramoyl-(N-acetylglucosamine)-L-alanyl-D-glutaminyl-meso-2,6-diaminopimeloyl-D-alanyl-D-alanine  (cytosol)
   Genes: IYY_RS0109380
   MetaNetX MNXR83021

12. Peptidoglycan subunit synthesis
   Peptidoglycan polymer (n-1 subunits) + proton + Undecaprenyl-diphospho-N-acetylmuramoyl-(N-acetylglucosamine)-L-ala-D-glu-meso-2,6-diaminopimeloyl-D-ala-D-ala → Peptidoglycan polymer (n subunits) + Carbon dioxide + Undecaprenyl diphosphate  (cytosol)
   Genes: IYY_RS0107460 or IYY_RS0105535 or IYY_RS0107675
   MetaNetX MNXR67415

13. undecaprenyl-diphosphatase, EC 3.6.1.27
   Water + Undecaprenyl diphosphate → proton + hydrogenphosphate + Undecaprenyl phosphate  (cytosol)
   Genes: IYY_RS0107720
   MetaNetX MNXR55989

14. Teichoic acid glucose substituted export
   Peptidoglycan polymer (n-1 subunits) + Prenol-45n teichoic acid-glucose substituted ⇌ glycerol teichoic acid (n=45), linked, glucose substituted + Undecaprenyl phosphate  (cytosol)
   MetaNetX MNXR28653

15. Teichoic acid unsubstituted export
   Peptidoglycan polymer (n-1 subunits) + Prenol-45n teichoic acid ⇌ glycerol teichoic acid (n=45), linked, unsubstituted + Undecaprenyl phosphate  (cytosol)
   MetaNetX MNXR28652

16. Polyglycerol-phosphate alpha-glucosyltransferase
   Prenol-45n teichoic acid + 45 UDPglucose ⇌ 45 proton + Prenol-45n teichoic acid-glucose substituted + 45 UDP  (cytosol)
   MetaNetX MNXR80491

17. glucosamine-1-phosphate N-acetyltransferase, EC 2.3.1.157
   Acetyl-CoA + D-Glucosamine 1-phosphate → N-Acetyl-D-glucosamine 1-phosphate + Coenzyme A + proton  (cytosol)
   MetaNetX MNXR2417

18. glutamine synthetase (uaaAgld), EC 6.3.1.2
   ATP + Ammonium + Undecaprenyl-diphospho-N-acetylmuramoyl-(N-acetylglucosamine)-L-alanyl-D-glutamyl-L-lysyl-D-alanyl-D-alanine → ADP + proton + hydrogenphosphate + Undecaprenyl-diphospho-N-acetylmuramoyl-(N-acetylglucosamine)-L-alanyl-D-glutaminyl-L-lysyl-D-alanyl-D-alanine  (cytosol)
   Genes: IYY_RS0109380
   MetaNetX MNXR83019

19. Hexadecanoyl(palmitoyl)-glycerol-3-phosphate O-acyltransferase
   Glycerol 3-phosphate + fa6coa,Iso-C16:0 CoA Isohexadecanoyl-CoA ⇌ 1-hexadecanoyl-sn-glycerol 3-phosphate + Coenzyme A  (cytosol)
   Genes: IYY_RS0101560 and IYY_RS0109240
   MetaNetX MNXR80496

20. isoheptadecanoyl-UDP-glucosyltransferase (monoglucosyl)
   1,2-Diisoheptadecanoyl-sn-glycerol + UDPglucose ⇌ proton + Monoglucosyl-1,2 diisoheptadecanoylglycerol + UDP  (cytosol)
   MetaNetX MNXR80528

21. isoheptadecanoyl-UDP-glucosyltransferase (diglucosyl)
   Monoglucosyl-1,2 diisoheptadecanoylglycerol + UDPglucose ⇌ Diglucosyl-1,2 diisoheptadecanoylglycerol + proton + UDP  (cytosol)
   MetaNetX MNXR80519

22. isoheptadecanoyl-lipoteichoic acid synthesis (n=24), linked, unsubstituted, EC 2.7.8.12
   24 CDPglycerol + Diglucosyl-1,2 diisoheptadecanoylglycerol ⇌ 24 CMP + 24 proton + Isoheptadecanoyllipoteichoic acid (n=24), linked, unsubstituted  (cytosol)
   MetaNetX MNXR28749

23. Isoheptadecanoyl-lipoteichoic acid synthesis n=24 linked glucose substituted
   Isoheptadecanoyllipoteichoic acid (n=24), linked, unsubstituted + 24 UDPglucose ⇌ 24 proton + Isoheptadecanoyllipoteichoic acid (n=24), linked, glucose substituted + 24 UDP  (cytosol)
   MetaNetX MNXR80537

24. Isoheptadecanoyl-lipoteichoic acid synthesis n=24 unlinked D-alanine substituted
   24 D-alanine + 24 ATP + Isoheptadecanoyllipoteichoic acid (n=24), linked, unsubstituted → 24 AMP + 24 Water + Isoheptadecanoyllipoteichoic acid (n=24), linked, D-alanine substituted + 24 Diphosphate  (cytosol)
   Genes: IYY_RS0101420
   MetaNetX MNXR28776

25. isoheptadecanoyl-lipoteichoic acid synthesis (n=24), linked, N-acetylglucosamine substituted, EC 2.7.8.-
   Isoheptadecanoyllipoteichoic acid (n=24), linked, unsubstituted + 24 UDP-N-acetyl-alpha-D-glucosamine(2-) ⇌ 24 proton + Isoheptadecanoyllipoteichoic acid (n=24), linked, N-acetyl-D-glucosamine + 24 UDP  (cytosol)
   Genes: IYY_RS0107730
   MetaNetX MNXR67457

26. phosphoglucosamine mutase, EC 5.4.2.10
   D-Glucosamine 1-phosphate ⇌ D-Glucosamine 6-phosphate  (cytosol)
   Genes: IYY_RS0100510
   MetaNetX MNXR4183

27. Stearoyl-glycerol-3-phosphate O-acyltransferase
   Glycerol 3-phosphate + Stearoyl-CoA (n-C18:0CoA) → 1-octadecanoyl-sn-glycerol 3-phosphate + Coenzyme A  (cytosol)
   Genes: IYY_RS0101560 and IYY_RS0109240
   MetaNetX MNXR92341

28. Stearoyl-UDP-glucosyltransferase monoglucosyl
   1,2-Diacyl-sn-glycerol (dioctadecanoyl, n-C18:0) + UDPglucose → proton + Monoglucosyl-1,2 distearoylglycerol + UDP  (cytosol)
   MetaNetX MNXR94335

29. Stearoyl-UDP-glucosyltransferase diglucosyl
   Monoglucosyl-1,2 distearoylglycerol + UDPglucose → Diglucosyl-1,2 distearoylglycerol + proton + UDP  (cytosol)
   MetaNetX MNXR80518

30. stearoyl-lipoteichoic acid synthesis (n=24), linked, unsubstituted, EC 2.7.8.12
   24 CDPglycerol + Diglucosyl-1,2 distearoylglycerol ⇌ 24 CMP + 24 proton + Stearoyllipoteichoic acid (n=24), linked, unsubstituted  (cytosol)
   MetaNetX MNXR28748

31. Stearoyl-lipoteichoic acsd synthesis n=24 linked glucose substituted
   Stearoyllipoteichoic acid (n=24), linked, unsubstituted + 24 UDPglucose ⇌ 24 proton + Stearoyllipoteichoic acid (n=24), linked, glucose substituted + 24 UDP  (cytosol)
   MetaNetX MNXR80536

32. Stearoyl-lipoteichoic acid synthesis n=24 unlinked D-alanine substituted
   24 D-alanine + 24 ATP + Stearoyllipoteichoic acid (n=24), linked, unsubstituted → 24 AMP + 24 Water + 24 Diphosphate + Stearoyllipoteichoic acid (n=24), linked, D-alanine substituted  (cytosol)
   Genes: IYY_RS0101420
   MetaNetX MNXR28775

33. stearoyl-lipoteichoic acid synthesis (n=24), linked, N-acetylglucosamine substituted, EC 2.7.8.-
   Stearoyllipoteichoic acid (n=24), linked, unsubstituted + 24 UDP-N-acetyl-alpha-D-glucosamine(2-) ⇌ 24 proton + Stearoyllipoteichoic acid (n=24), linked, N-acetyl-D-glucosamine + 24 UDP  (cytosol)
   Genes: IYY_RS0107730
   MetaNetX MNXR67456

34. Tetradecanoyl-CoA(myristoyl)-glycerol-3-phosphate O-acyltransferase
   Glycerol 3-phosphate + Tetradecanoyl-CoA (n-C14:0CoA) ⇌ 1-tetradecanoyl-sn-glycerol 3-phosphate + Coenzyme A  (cytosol)
   Genes: IYY_RS0109240 and IYY_RS0101560
   MetaNetX MNXR28660

35. DTDP-4-Dehydrorhamnose 3, 5-Epimerase, EC 5.1.3.13
   dTDP-4-dehydro-6-deoxy-alpha-D-glucose(2-) → dTDP-4-dehydro-6-deoxy-L-mannose(2-)  (cytosol)
   Genes: IYY_RS0106770
   MetaNetX MNXR74752

36. anteisoheptadecanoyl-lipoteichoic acid synthesis (n=24), linked, unsubstituted, EC 2.7.8.12
   24 CDPglycerol + Diglucosyl-1,2 dianteisoheptadecanoylglycerol ⇌ Anteisoheptadecanoyllipoteichoic acid (n=24), linked, unsubstituted + 24 CMP + 24 proton  (cytosol)
   MetaNetX MNXR28750

37. Anteisoheptadecanoyl-lipoteichoic acid synthesis n=24 linked glucose substituted
   Anteisoheptadecanoyllipoteichoic acid (n=24), linked, unsubstituted + 24 UDPglucose ⇌ Anteisoheptadecanoyllipoteichoic acid (n=24), linked, glucose substituted + 24 proton + 24 UDP  (cytosol)
   MetaNetX MNXR80538

38. Anteisoheptadecanoyl-lipoteichoic acid synthesis n=24 unlinked D-alanine substituted
   Anteisoheptadecanoyllipoteichoic acid (n=24), linked, unsubstituted + 24 D-alanine + 24 ATP → Anteisoheptadecanoyllipoteichoic acid (n=24), linked, D-alanine substituted + 24 AMP + 24 Water + 24 Diphosphate  (cytosol)
   Genes: IYY_RS0101420
   MetaNetX MNXR28777

39. anteisoheptadecanoyl-lipoteichoic acid synthesis (n=24), linked, N-acetylglucosamine substituted, EC 2.7.8.-
   Anteisoheptadecanoyllipoteichoic acid (n=24), linked, unsubstituted + 24 UDP-N-acetyl-alpha-D-glucosamine(2-) ⇌ Anteisoheptadecanoyllipoteichoic acid (n=24), linked, N-acetyl-D-glucosamine + 24 proton + 24 UDP  (cytosol)
   Genes: IYY_RS0107730
   MetaNetX MNXR67458

40. Myristoyl-lipoteichoic acid synthesis n=24 unlinked D-alanine substituted
   24 D-alanine + 24 ATP + Myristoyllipoteichoic acid (n=24), linked, unsubstituted → 24 AMP + 24 Water + Myristoyllipoteichoic acid (n=24), linked, D-alanine substituted + 24 Diphosphate  (cytosol)
   Genes: IYY_RS0101420
   MetaNetX MNXR94336

41. Palmitoyl-lipoteichoic acid synthesis n=24 unlinked D-alanine substituted
   24 D-alanine + 24 ATP + Palmitoyllipoteichoic acid (n=24), linked, unsubstituted → 24 AMP + 24 Water + Palmitoyllipoteichoic acid (n=24), linked, D-alanine substituted + 24 Diphosphate  (cytosol)
   Genes: IYY_RS0101420
   MetaNetX MNXR28773

42. Anteisopentadecanoyl-lipoteichoic acid synthesis n=24 unlinked D-alanine substituted
   Anteisopentadecanoyllipoteichoic acid (n=24), linked, unsubstituted + 24 D-alanine + 24 ATP → Anteisopentadecanoyllipoteichoic acid (n=24), linked, D-alanine substituted + 24 AMP + 24 Water + 24 Diphosphate  (cytosol)
   Genes: IYY_RS0101420
   MetaNetX MNXR80543

43. Isotetradecanoyl-lipoteichoic acid synthesis n=24 unlinked D-alanine substituted
   24 D-alanine + 24 ATP + Isotetradecanoyllipoteichoic acid (n=24), linked, unsubstituted → 24 AMP + 24 Water + Isotetradecanoyllipoteichoic acid (n=24), linked, D-alanine substituted + 24 Diphosphate  (cytosol)
   Genes: IYY_RS0101420
   MetaNetX MNXR28778

44. Isopentadecanoyl-lipoteichoic acid synthesis n=24 unlinked D-alanine substituted
   24 D-alanine + 24 ATP + Isopentadecanoyllipoteichoic acid (n=24), linked, unsubstituted → 24 AMP + 24 Water + Isopentadecanoyllipoteichoic acid (n=24), linked, D-alanine substituted + 24 Diphosphate  (cytosol)
   Genes: IYY_RS0101420
   MetaNetX MNXR28779

45. Isohexadecanoyl-lipoteichoic acid synthesis n=24 unlinked D-alanine substituted
   24 D-alanine + 24 ATP + Isohexadecanoyllipoteichoic acid (n=24), linked, unsubstituted → 24 AMP + 24 Water + Isohexadecanoyllipoteichoic acid (n=24), linked, D-alanine substituted + 24 Diphosphate  (cytosol)
   Genes: IYY_RS0101420
   MetaNetX MNXR28781

46. myristoyl-lipoteichoic acid synthesis (n=24), linked, N-acetylglucosamine substituted, EC 2.7.8.-
   Myristoyllipoteichoic acid (n=24), linked, unsubstituted + 24 UDP-N-acetyl-alpha-D-glucosamine(2-) ⇌ 24 proton + Myristoyllipoteichoic acid (n=24), linked, N-acetyl-D-glucosamine + 24 UDP  (cytosol)
   Genes: IYY_RS0107730
   MetaNetX MNXR67455

47. palmitoyl-lipoteichoic acid synthesis (n=24), linked, N-acetylglucosamine substituted, EC 2.7.8.-
   Palmitoyllipoteichoic acid (n=24), linked, unsubstituted + 24 UDP-N-acetyl-alpha-D-glucosamine(2-) ⇌ 24 proton + Palmitoyllipoteichoic acid (n=24), linked, N-acetyl-D-glucosamine + 24 UDP  (cytosol)
   Genes: IYY_RS0107730
   MetaNetX MNXR67454

48. anteisopentadecanoyl-lipoteichoic acid synthesis (n=24), linked, N-acetylglucosamine substituted, EC 2.7.8.-
   Anteisopentadecanoyllipoteichoic acid (n=24), linked, unsubstituted + 24 UDP-N-acetyl-alpha-D-glucosamine(2-) ⇌ Anteisopentadecanoyllipoteichoic acid (n=24), linked, N-acetyl-D-glucosamine + 24 proton + 24 UDP  (cytosol)
   Genes: IYY_RS0107730
   MetaNetX MNXR67461

49. isotetradecanoyl-lipoteichoic acid synthesis (n=24), linked, N-acetylglucosamine substituted, EC 2.7.8.-
   Isotetradecanoyllipoteichoic acid (n=24), linked, unsubstituted + 24 UDP-N-acetyl-alpha-D-glucosamine(2-) ⇌ 24 proton + Isotetradecanoyllipoteichoic acid (n=24), linked, N-acetyl-D-glucosamine + 24 UDP  (cytosol)
   Genes: IYY_RS0107730
   MetaNetX MNXR67459

50. isopentadecanoyl-lipoteichoic acid synthesis (n=24), linked, N-acetylglucosamine substituted, EC 2.7.8.-
   Isopentadecanoyllipoteichoic acid (n=24), linked, unsubstituted + 24 UDP-N-acetyl-alpha-D-glucosamine(2-) ⇌ 24 proton + Isopentadecanoyllipoteichoic acid (n=24), linked, N-acetyl-D-glucosamine + 24 UDP  (cytosol)
   Genes: IYY_RS0107730
   MetaNetX MNXR67460

51. isohexadecanoyl-lipoteichoic acid synthesis (n=24), linked, N-acetylglucosamine substituted, EC 2.7.8.-
   Isohexadecanoyllipoteichoic acid (n=24), linked, unsubstituted + 24 UDP-N-acetyl-alpha-D-glucosamine(2-) ⇌ 24 proton + Isohexadecanoyllipoteichoic acid (n=24), linked, N-acetyl-D-glucosamine + 24 UDP  (cytosol)
   Genes: IYY_RS0107730
   MetaNetX MNXR67462

52. UDP-N-acetylenolpyruvoylglucosamine reductase, EC 1.1.1.158
   proton + Nicotinamide adenine dinucleotide phosphate - reduced + UDP-N-acetyl-3-O-(1-carboxyvinyl)-D-glucosamine → Nicotinamide adenine dinucleotide phosphate + UDP-N-acetylmuramate  (cytosol)
   Genes: IYY_RS0100660
   MetaNetX MNXR55988

53. UDP-N-acetylmuramoyl-L-alanine synthetase, EC 6.3.2.8
   L-alanine + ATP + UDP-N-acetylmuramate → ADP + proton + hydrogenphosphate + UDP-N-acetylmuramoyl-L-alanine  (cytosol)
   Genes: IYY_RS0107120
   MetaNetX MNXR55986

54. UDP-N-acetylmuramoyl-L-alanyl-D-glutamate synthetase, EC 6.3.2.9
   ATP + D-Glutamate + UDP-N-acetylmuramoyl-L-alanine → ADP + proton + hydrogenphosphate + UDP-N-acetylmuramoyl-L-alanyl-D-glutamate  (cytosol)
   Genes: IYY_RS0107920
   MetaNetX MNXR5205

55. UDP-N-acetylmuramoyl-L-alanyl-D-glutamyl-meso-2,6-diaminopimelate synthetase, EC 6.3.2.13
   meso-2,6-Diaminoheptanedioate + ATP + UDP-N-acetylmuramoyl-L-alanyl-D-glutamate → ADP + proton + hydrogenphosphate + UDP-N-acetylmuramoyl-L-alanyl-D-gamma-glutamyl-meso-2,6-diaminopimelate  (cytosol)
   MetaNetX MNXR5186

56. UDP-N-acetylmuramoyl-L-alanyl-D-glutamyl-meso-2,6-diaminopimeloyl-D-alanyl-D-alanine synthetase, EC 6.3.2.15
   D-Alanyl-D-alanine + ATP + UDP-N-acetylmuramoyl-L-alanyl-D-gamma-glutamyl-meso-2,6-diaminopimelate → ADP + proton + hydrogenphosphate + UDP-N-acetylmuramoyl-L-alanyl-D-glutamyl-meso-2,6-diaminopimeloyl-D-alanyl-D-alanine  (cytosol)
   MetaNetX MNXR5251

57. Undecaprenyl diphosphate synthase, EC 2.5.1.31
   Farnesyl diphosphate + 8 Isopentenyl diphosphate → 8 Diphosphate + Undecaprenyl diphosphate  (cytosol)
   Genes: IYY_RS0100880
   MetaNetX MNXR55990

Subsystem: Cell wall biosynthesis